One subsystem of AGORA2 Escherichia coli LCT EC106, a genome-scale metabolic model of Escherichia coli LCT EC106, version 2.01: 23 reactions and 22 genes.

1. Carbamoyl-Phosphate Synthase (Glutamine-Hydrolysing), EC 6.3.5.5
   2 ATP + L-glutamine + Water + Bicarbonate → 2 ADP + Carbamoyl phosphate + L-glutamate + 2 proton + hydrogenphosphate  (cytosol)
   Genes: 1163386.3.2503_4.peg or 1163386.3.2504_1.peg

2. aspartate carbamoyltransferase, EC 2.1.3.2
   L-aspartate + Carbamoyl phosphate → N-Carbamoyl-L-aspartate + proton + hydrogenphosphate  (cytosol)
   Genes: 1163386.3.2282_5.peg

3. Dihydroorotase, EC 3.5.2.3
   (S)-dihydroorotate + Water ⇌ N-Carbamoyl-L-aspartate + proton  (cytosol)
   Genes: 1163386.3.4700_6.peg

4. CTP Synthase (Glutamine), EC 6.3.4.2
   ATP + L-glutamine + Water + UTP → ADP + CTP + L-glutamate + 2 proton + hydrogenphosphate  (cytosol)
   Genes: 1163386.3.734_19.peg

5. dihydoorotic acid dehydrogenase (quinone8), EC 1.3.5.2
   (S)-dihydroorotate + Ubiquinone-8 → Orotate + Ubiquinol-8  (cytosol)
   Genes: 1163386.3.3761_7.peg

6. Orotidine-5-phosphate pyrophosphate phosphoribosyltransferase, EC 2.4.2.10
   Orotate + 5-Phospho-alpha-D-ribose 1-diphosphate → Orotidine 5-phosphate + Diphosphate  (cytosol)
   Genes: 1163386.3.3038_13.peg

7. Orotidine-5-Phosphate Decarboxylase, EC 4.1.1.23
   proton + Orotidine 5-phosphate → Carbon dioxide + UMP  (cytosol)
   Genes: 1163386.3.1213_14.peg

8. dihydroorotic acid (menaquinone-8), EC 1.3.5.2
   (S)-dihydroorotate + Menaquinone 8 → Menaquinol 8 + Orotate  (cytosol)
   Genes: 1163386.3.3761_7.peg

9. Uridine Kinase (ATP:Uridine), EC 2.7.1.213, 2.7.1.48
   ATP + Uridine → ADP + proton + UMP  (cytosol)
   Genes: UW5_RS0101865 or WP_001295424.1 or (WP_000808349.1 or UW5_RS0105195)

10. cytidine kinase (dCTP:Cytidine), EC 2.7.1.48
   Cytidine + dCTP → CMP + dCDP + proton  (cytosol)
   Genes: UW5_RS0101865 or (UW5_RS0105195 or WP_000808349.1)

11. cytidine kinase (dUTP:Cytidine), EC 2.7.1.48
   Cytidine + dUTP → CMP + dUDP + proton  (cytosol)
   Genes: UW5_RS0101865 or (UW5_RS0105195 or WP_000808349.1)

12. cytidine kinase (dATP:Cytidine), EC 2.7.1.48
   Cytidine + dATP → CMP + dADP + proton  (cytosol)
   Genes: UW5_RS0101865 or (UW5_RS0105195 or WP_000808349.1)

13. cytidine kinase (dGTP:Cytidine), EC 2.7.1.48
   Cytidine + dGTP → CMP + dGDP + proton  (cytosol)
   Genes: UW5_RS0101865 or (WP_000808349.1 or UW5_RS0105195)

14. cytidine kinase (dTTP:Cytidine), EC 2.7.1.48
   Cytidine + dTTP → CMP + dTDP + proton  (cytosol)
   Genes: UW5_RS0101865 or (WP_000808349.1 or UW5_RS0105195)

15. uridine kinase (GTP:Uridine), EC 2.7.1.48
   GTP + Uridine → GDP + proton + UMP  (cytosol)
   Genes: UW5_RS0101865 or WP_001295424.1 or (UW5_RS0105195 or WP_000808349.1)

16. uridine kinase (ITP:Uridine), EC 2.7.1.48
   ITP(3-) + Uridine → proton + IDP(3-) + UMP  (cytosol)
   Genes: UW5_RS0101865 or WP_001295424.1 or (UW5_RS0105195 or WP_000808349.1)

17. uridine kinase (UTP:Uridine), EC 2.7.1.48
   Uridine + UTP → proton + UDP + UMP  (cytosol)
   Genes: UW5_RS0101865 or (UW5_RS0105195 or WP_000808349.1)

18. uridine kinase (dCTP:Uridine), EC 2.7.1.48
   dCTP + Uridine → dCDP + proton + UMP  (cytosol)
   Genes: UW5_RS0101865 or (UW5_RS0105195 or WP_000808349.1)

19. uridine kinase (dUTP:Uridine), EC 2.7.1.48
   dUTP + Uridine → dUDP + proton + UMP  (cytosol)
   Genes: UW5_RS0101865 or (WP_000808349.1 or UW5_RS0105195)

20. uridine kinase (dATP:Uridine), EC 2.7.1.48
   dATP + Uridine → dADP + proton + UMP  (cytosol)
   Genes: UW5_RS0101865 or (UW5_RS0105195 or WP_000808349.1)

21. uridine kinase (dGTP:Uridine), EC 2.7.1.48
   dGTP + Uridine → dGDP + proton + UMP  (cytosol)
   Genes: UW5_RS0101865 or (UW5_RS0105195 or WP_000808349.1)

22. uridine kinase (dTTP:Uridine), EC 2.7.1.48
   dTTP + Uridine → dTDP + proton + UMP  (cytosol)
   Genes: UW5_RS0101865 or (WP_000808349.1 or UW5_RS0105195)

23. yUMP synthetase, EC 4.2.1.70
   alpha-D-Ribose 5-phosphate + uracil ⇌ Water + Pseudouridine 5-phosphate  (cytosol)
   Genes: (UW5_RS0103185 and UW5_RS0122200) or (UW5_RS0102435 and UW5_RS0114060 and (WP_000846350.1 or UW5_RS0124145) and UW5_RS0106475 and (UW5_RS0104350 or WP_000079112.1) and UW5_RS0107450)

Subsystem: Pyrimidine synthesis